2-Oxocarboxylic acid metabolism - Rana temporaria (common frog)
KEGG pathway rtem01210
Organism: Rana temporaria (common frog) (Eukaryotes > Animals > Amphibians > Anura)
The steps and any description are KEGG's general ones. This genome's genes are matched to them by orthology.
Class: Pathway map

2-Oxocarboxylic acids, also called 2-oxo acids and alpha-keto acids, are the most elementary set of metabolites that includes pyruvate (2-oxopropanoate), 2-oxobutanoate, oxaloacetate (2-oxosuccinate) and 2-oxoglutarate. This diagram illustrates the architecture of chain extension and modification reaction modules for 2-oxocarboxylic acids. The chain extension module RM001 is a tricarboxylic pathway where acetyl-CoA derived carbon is used to extend the chain length by one. The chain modification modules RM002 (including RM032) and RM033, together with a reductive amination step (RC00006 or RC00036), generate basic and branched-chain amino acids, respectively. The modification module RM030 is used in the biosynthesis of glucosinolates, a class of plant secondary metabolites, for conversion to oxime followed by addition of thio-glucose moiety. Furthermore, the chain extension from 2-oxoadipate to 2-oxosuberate is followed by coenzyme B biosynthesis in methonogenic archaea.

[Citrate cycle, first carbon oxidation, oxaloacetate => 2-oxoglutarate (module M00010, complete in this genome)]
(1) Oxaloacetate + Acetyl-CoA => Citrate. Citrate + CoA <=> Acetyl-CoA + H2O + Oxaloacetate (R00351, EC 2.3.3.1). Catalysed by citrate synthase: CS (120929550).
(2) Citrate => Isocitrate. Citrate <=> cis-Aconitate + H2O (R01325, EC 4.2.1.3). Catalysed by aconitate hydratase: ACO2 (120945349), ACO1 (120945821). Then: Isocitrate <=> cis-Aconitate + H2O (R01900, EC 4.2.1.3). Catalysed by aconitate hydratase: ACO2, ACO1. Alternatively: Citrate <=> Isocitrate (R01324, EC 4.2.1.3). Catalysed by aconitate hydratase: ACO2, ACO1.
(3) Isocitrate => 2-Oxoglutarate. Isocitrate + NADP+ <=> Oxalosuccinate + NADPH + H+ (R01899, EC 1.1.1.42). Catalysed by isocitrate dehydrogenase: IDH2 (120931224), IDH1 (120943776). Then: Oxalosuccinate <=> 2-Oxoglutarate + CO2 (R00268, EC 1.1.1.42). Catalysed by isocitrate dehydrogenase: IDH2, IDH1. Alternatively: Isocitrate + NADP+ <=> 2-Oxoglutarate + CO2 + NADPH + H+ (R00267, EC 1.1.1.42). Catalysed by isocitrate dehydrogenase: IDH2, IDH1. Alternatively: Isocitrate + NAD+ <=> 2-Oxoglutarate + CO2 + NADH + H+ (R00709, EC 1.1.1.41). Catalysed by isocitrate dehydrogenase (NAD+): IDH3G (120913226), IDH3B (120920259), IDH3A (120931537).

[Further reactions]
- 3-Methyl-2-oxobutanoic acid <=> L-Valine. L-Valine + 2-Oxoglutarate <=> 3-Methyl-2-oxobutanoic acid + L-Glutamate (R01214, EC 2.6.1.42). Catalysed by branched-chain amino acid aminotransferase: 120915315, BCAT1 (120932758).
- (S)-3-Methyl-2-oxopentanoic acid <=> L-Isoleucine. L-Isoleucine + 2-Oxoglutarate <=> (S)-3-Methyl-2-oxopentanoic acid + L-Glutamate (R02199, EC 2.6.1.42). Catalysed by branched-chain amino acid aminotransferase: 120915315, BCAT1.
- L-Glutamate => N-Acetyl-L-glutamate. Acetyl-CoA + L-Glutamate <=> CoA + N-Acetyl-L-glutamate (R00259, EC 2.3.1.1). Catalysed by N-acetylglutamate synthase: NAGS (120918237).
- N-Acetylornithine => L-Ornithine. N-Acetylornithine + H2O <=> Acetate + L-Ornithine (R00669, EC 3.5.1.14). Catalysed by aminoacylase: ACY1 (120944933).
- 2-Oxoglutarate <=> L-Glutamate. L-Alanine + 2-Oxoglutarate <=> Pyruvate + L-Glutamate (R00258, EC 2.6.1.2). Catalysed by alanine transaminase: GPT2 (120917881), GPT (120941588), 120941589, 120941591.
- Links 2-Oxoglutarate + L-Phenylalanine and L-Glutamate + Phenylpyruvate. L-Phenylalanine + 2-Oxoglutarate <=> Phenylpyruvate + L-Glutamate (R00694, EC 2.6.1.1). Catalysed by aspartate aminotransferase, cytoplasmic: 120933114, GOT1 (120946671); aspartate aminotransferase, mitochondrial: GOT2 (120917770).
- Links 2-Oxoglutarate + L-Tyrosine and L-Glutamate + 3-(4-Hydroxyphenyl)pyruvate. L-Tyrosine + 2-Oxoglutarate <=> 3-(4-Hydroxyphenyl)pyruvate + L-Glutamate (R00734, EC 2.6.1.1). Catalysed by aspartate aminotransferase, cytoplasmic: 120933114, GOT1; aspartate aminotransferase, mitochondrial: GOT2.
- 2-Oxoglutarate => Succinyl-CoA. 2-Oxoglutarate + CoA + NAD+ <=> Succinyl-CoA + CO2 + NADH + H+ (R08549, EC 1.2.1.105). Catalysed by 2-oxoglutarate dehydrogenase E1 component: OGDHL (120909090), OGDH (120933055); dihydrolipoyl dehydrogenase: DLD (120931784); 2-oxoglutarate dehydrogenase E2 component (dihydrolipoamide succinyltransferase): DLST (120921005).
- 2-Oxoadipate => Glutaryl-CoA. 2-Oxoadipate + CoA + NAD+ <=> Glutaryl-CoA + CO2 + NADH + H+ (R01933, EC 1.2.1.-). Catalysed by dihydrolipoyl dehydrogenase: DLD; 2-oxoglutarate dehydrogenase E2 component (dihydrolipoamide succinyltransferase): DLST; 2-oxoadipate dehydrogenase E1 component: DHTKD1 (120931700).
- 2-Oxoadipate <=> L-2-Aminoadipate. L-2-Aminoadipate + 2-Oxoglutarate <=> 2-Oxoadipate + L-Glutamate (R01939, EC 2.6.1.39). Catalysed by kynurenine/2-aminoadipate aminotransferase: AADAT (120920882).
- Pyruvate => Acetyl-CoA. Pyruvate + CoA + NAD+ <=> Acetyl-CoA + CO2 + NADH + H+ (R00209, EC 1.2.1.104). Catalysed by pyruvate dehydrogenase E1 component subunit alpha: PDHA1 (120927505); pyruvate dehydrogenase E1 component subunit beta: PDHB (120945171); dihydrolipoyl dehydrogenase: DLD; pyruvate dehydrogenase E2 component (dihydrolipoyllysine-residue acetyltransferase): DLAT (120915148).
- 3-Methyl-2-oxobutanoic acid => 2-Methylpropanoyl-CoA. 3-Methyl-2-oxobutanoic acid + CoA + NAD+ <=> 2-Methylpropanoyl-CoA + CO2 + NADH + H+ (R01210, EC 1.2.1.25). Catalysed by 2-oxoisovalerate dehydrogenase E1 component subunit alpha: BCKDHA (120913381); 2-oxoisovalerate dehydrogenase E1 component subunit beta: BCKDHB (120937066), 120942826; dihydrolipoyl dehydrogenase: DLD; 2-oxoisovalerate dehydrogenase E2 component (dihydrolipoyl transacylase): DBT (120945625).
- 2-Oxobutanoate <=> (S)-2-Aminobutanoate. (S)-2-Aminobutanoate + 2-Oxoglutarate <=> 2-Oxobutanoate + L-Glutamate (R10991, EC 2.6.1.42). Catalysed by branched-chain amino acid aminotransferase: 120915315, BCAT1.
- 2-Oxobutanoate <=> (S)-2-Aminobutanoate. L-Alanine + 2-Oxobutanoate <=> Pyruvate + (S)-2-Aminobutanoate (R10992, EC 2.6.1.44). Catalysed by alanine-glyoxylate transaminase / (R)-3-amino-2-methylpropionate-pyruvate transaminase: AGXT2 (120927521).
- (S)-3-Methyl-2-oxopentanoic acid => (S)-2-Methylbutanoyl-CoA. (S)-3-Methyl-2-oxopentanoic acid + CoA + NAD+ <=> (S)-2-Methylbutanoyl-CoA + CO2 + NADH + H+ (R03171, EC 1.2.1.25). Catalysed by 2-oxoisovalerate dehydrogenase E1 component subunit alpha: BCKDHA; 2-oxoisovalerate dehydrogenase E1 component subunit beta: BCKDHB, 120942826; dihydrolipoyl dehydrogenase: DLD; 2-oxoisovalerate dehydrogenase E2 component (dihydrolipoyl transacylase): DBT.
- Oxaloacetate <=> L-Aspartate. L-Aspartate + 2-Oxoglutarate <=> Oxaloacetate + L-Glutamate (R00355, EC 2.6.1.1). Catalysed by aspartate aminotransferase, cytoplasmic: 120933114, GOT1; aspartate aminotransferase, mitochondrial: GOT2.
- 4-Methyl-2-oxopentanoate <=> L-Leucine. L-Leucine + 2-Oxoglutarate <=> 4-Methyl-2-oxopentanoate + L-Glutamate (R01090, EC 2.6.1.42). Catalysed by branched-chain amino acid aminotransferase: 120915315, BCAT1.
- 4-Methyl-2-oxopentanoate => 3-Methylbutanoyl-CoA. 4-Methyl-2-oxopentanoate + CoA + NAD+ <=> 3-Methylbutanoyl-CoA + CO2 + NADH + H+ (R01651, EC 1.2.1.25). Catalysed by 2-oxoisovalerate dehydrogenase E1 component subunit alpha: BCKDHA; 2-oxoisovalerate dehydrogenase E1 component subunit beta: BCKDHB, 120942826; dihydrolipoyl dehydrogenase: DLD; 2-oxoisovalerate dehydrogenase E2 component (dihydrolipoyl transacylase): DBT.
- L-Alanine <=> Pyruvate. L-Alanine + Glyoxylate <=> Pyruvate + Glycine (R00369, EC 2.6.1.44). Catalysed by alanine-glyoxylate transaminase / (R)-3-amino-2-methylpropionate-pyruvate transaminase: AGXT2; alanine-glyoxylate transaminase / serine-glyoxylate transaminase / serine-pyruvate transaminase: AGXT (120936508).
- Links 2-Oxo-5-methylthiopentanoic acid and Homomethionine. 2-Oxo-5-methylthiopentanoic acid + L-Amino acid <=> Homomethionine + 2-Oxo acid (R08622, EC 2.6.1.-). Catalysed by branched-chain amino acid aminotransferase: 120915315, BCAT1.
- Links 2-Oxo-6-methylthiohexanoic acid and Dihomomethionine. 2-Oxo-6-methylthiohexanoic acid + L-Amino acid <=> Dihomomethionine + 2-Oxo acid (R08626, EC 2.6.1.-). Catalysed by branched-chain amino acid aminotransferase: 120915315, BCAT1.

[Modules complete in this genome]
- Lysine degradation, lysine => saccharopine => acetoacetyl-CoA (M00032)
- Citrate cycle, first carbon oxidation, oxaloacetate => 2-oxoglutarate (M00010)
- Pyruvate oxidation, pyruvate => acetyl-CoA (M00307)

[Related pathways]
- Citrate cycle (TCA cycle); Arginine biosynthesis; Alanine, aspartate and glutamate metabolism; Glycine, serine and threonine metabolism; Cysteine and methionine metabolism; Valine, leucine and isoleucine biosynthesis; Lysine degradation; Pyruvate metabolism; Propanoate metabolism
